A KEGG organism pathway
Organism: Comamonas thiooxydans (Prokaryotes > Bacteria > Betaproteobacteria > Comamonas)
The steps and any description are KEGG's general ones. This genome's genes are matched to them by orthology.

## Reaction sequence 1
Step 1: Pyruvate => (S)-2-Acetolactate. (S)-2-Acetolactate + CO2 <=> 2 Pyruvate (R00226, EC 2.2.1.6). Catalysed by acetolactate synthase I/II/III large subunit: CtCNB1_1658, CtCNB1_4609; acetolactate synthase I/III small subunit: CtCNB1_1659.
Step 2: (S)-2-Acetolactate <=> 3-Hydroxy-3-methyl-2-oxobutanoic acid (R05071, EC 1.1.1.86). Catalysed by ketol-acid reductoisomerase: CtCNB1_1660.
Step 3: 3-Hydroxy-3-methyl-2-oxobutanoic acid => (R)-2,3-Dihydroxy-3-methylbutanoate. (R)-2,3-Dihydroxy-3-methylbutanoate + NADP+ <=> 3-Hydroxy-3-methyl-2-oxobutanoic acid + NADPH + H+ (R04440, EC 1.1.1.86). Catalysed by ketol-acid reductoisomerase: CtCNB1_1660.
Alternative to steps 2-3: (S)-2-Acetolactate => (R)-2,3-Dihydroxy-3-methylbutanoate. (R)-2,3-Dihydroxy-3-methylbutanoate + NADP+ <=> (S)-2-Acetolactate + NADPH + H+ (R04439, EC 1.1.1.86). Catalysed by ketol-acid reductoisomerase: CtCNB1_1660.
Step 4: (R)-2,3-Dihydroxy-3-methylbutanoate => 3-Methyl-2-oxobutanoic acid. (R)-2,3-Dihydroxy-3-methylbutanoate <=> 3-Methyl-2-oxobutanoic acid + H2O (R04441, EC 4.2.1.9). Catalysed by dihydroxy-acid dehydratase: CtCNB1_1802.
Step 5: 3-Methyl-2-oxobutanoic acid <=> L-Valine. L-Valine + 2-Oxoglutarate <=> 3-Methyl-2-oxobutanoic acid + L-Glutamate (R01214, EC 2.6.1.42). Catalysed by branched-chain amino acid aminotransferase: CtCNB1_0117.
Step 6: New starting compound: 2-Oxobutanoate => (S)-2-Aceto-2-hydroxybutanoate. Pyruvate + 2-Oxobutanoate <=> (S)-2-Aceto-2-hydroxybutanoate + CO2 (R08648, EC 2.2.1.6). Catalysed by acetolactate synthase I/II/III large subunit: CtCNB1_1658, CtCNB1_4609; acetolactate synthase I/III small subunit: CtCNB1_1659.
Step 7: (S)-2-Aceto-2-hydroxybutanoate <=> (R)-3-Hydroxy-3-methyl-2-oxopentanoate (R05069, EC 1.1.1.86). Catalysed by ketol-acid reductoisomerase: CtCNB1_1660.
Step 8: (R)-3-Hydroxy-3-methyl-2-oxopentanoate => (R)-2,3-Dihydroxy-3-methylpentanoate. (R)-2,3-Dihydroxy-3-methylpentanoate + NADP+ <=> (R)-3-Hydroxy-3-methyl-2-oxopentanoate + NADPH + H+ (R05068, EC 1.1.1.86). Catalysed by ketol-acid reductoisomerase: CtCNB1_1660.
Step 9: (R)-2,3-Dihydroxy-3-methylpentanoate => (S)-3-Methyl-2-oxopentanoic acid. (R)-2,3-Dihydroxy-3-methylpentanoate <=> (S)-3-Methyl-2-oxopentanoic acid + H2O (R05070, EC 4.2.1.9). Catalysed by dihydroxy-acid dehydratase: CtCNB1_1802.
Step 10: (S)-3-Methyl-2-oxopentanoic acid <=> L-Isoleucine. L-Isoleucine + 2-Oxoglutarate <=> (S)-3-Methyl-2-oxopentanoic acid + L-Glutamate (R02199, EC 2.6.1.42). Catalysed by branched-chain amino acid aminotransferase: CtCNB1_0117.

## Reaction sequence 2
Step 1: Oxaloacetate + Acetyl-CoA => Citrate. Citrate + CoA <=> Acetyl-CoA + H2O + Oxaloacetate (R00351, EC 2.3.3.1, 2.3.3.5). Catalysed by citrate synthase: CtCNB1_3351, CtCNB1_3395; 2-methylcitrate synthase: CtCNB1_1269.
Step 2: Citrate => Isocitrate. Citrate <=> cis-Aconitate + H2O (R01325, EC 4.2.1.3). Catalysed by aconitate hydratase: CtCNB1_3356, CtCNB1_3357; aconitate hydratase 2 / 2-methylisocitrate dehydratase: CtCNB1_3384. Then: Isocitrate <=> cis-Aconitate + H2O (R01900, EC 4.2.1.3). Catalysed by aconitate hydratase: CtCNB1_3356, CtCNB1_3357; aconitate hydratase 2 / 2-methylisocitrate dehydratase: CtCNB1_3384. Alternatively: Citrate <=> Isocitrate (R01324, EC 4.2.1.3). Catalysed by aconitate hydratase: CtCNB1_3356, CtCNB1_3357; aconitate hydratase 2 / 2-methylisocitrate dehydratase: CtCNB1_3384.
Step 3: Isocitrate => 2-Oxoglutarate. Isocitrate + NADP+ <=> Oxalosuccinate + NADPH + H+ (R01899, EC 1.1.1.42). Catalysed by isocitrate dehydrogenase: CtCNB1_2811, CtCNB1_2815. Then: Oxalosuccinate <=> 2-Oxoglutarate + CO2 (R00268, EC 1.1.1.42). Catalysed by isocitrate dehydrogenase: CtCNB1_2811, CtCNB1_2815. Alternatively: Isocitrate + NADP+ <=> 2-Oxoglutarate + CO2 + NADPH + H+ (R00267, EC 1.1.1.42). Catalysed by isocitrate dehydrogenase: CtCNB1_2811, CtCNB1_2815.

## Reaction sequence 3
Step 1: L-Glutamate => N-Acetyl-L-glutamate. Acetyl-CoA + L-Glutamate <=> CoA + N-Acetyl-L-glutamate (R00259, EC 2.3.1.1). Catalysed by glutamate N-acetyltransferase / amino-acid N-acetyltransferase: CtCNB1_0754; amino-acid N-acetyltransferase: CtCNB1_2092.
Step 2: N-Acetyl-L-glutamate => N-Acetyl-L-glutamate 5-phosphate. ATP + N-Acetyl-L-glutamate <=> ADP + N-Acetyl-L-glutamate 5-phosphate (R02649, EC 2.7.2.8). Catalysed by acetylglutamate kinase: CtCNB1_4211.
Step 3: N-Acetyl-L-glutamate 5-phosphate => N-Acetyl-L-glutamate 5-semialdehyde. N-Acetyl-L-glutamate 5-semialdehyde + Orthophosphate + NADP+ <=> N-Acetyl-L-glutamate 5-phosphate + NADPH + H+ (R03443, EC 1.2.1.38). Catalysed by N-acetyl-gamma-glutamyl-phosphate reductase: CtCNB1_4776.
Step 4: N-Acetyl-L-glutamate 5-semialdehyde => N-Acetylornithine. N-Acetylornithine + 2-Oxoglutarate <=> N-Acetyl-L-glutamate 5-semialdehyde + L-Glutamate (R02283, EC 2.6.1.11). Catalysed by acetylornithine/N-succinyldiaminopimelate aminotransferase: CtCNB1_0191, CtCNB1_3639.
Step 5: N-Acetylornithine => L-Ornithine. N-Acetylornithine + L-Glutamate <=> L-Ornithine + N-Acetyl-L-glutamate (R02282, EC 2.3.1.35). Catalysed by glutamate N-acetyltransferase / amino-acid N-acetyltransferase: CtCNB1_0754.

## Reaction sequence 4
Step 1: 3-Methyl-2-oxobutanoic acid + Acetyl-CoA => alpha-Isopropylmalate. alpha-Isopropylmalate + CoA <=> Acetyl-CoA + 3-Methyl-2-oxobutanoic acid + H2O (R01213, EC 2.3.3.13). Catalysed by 2-isopropylmalate synthase: CtCNB1_1662, CtCNB1_1663, CtCNB1_2090.
Step 2: alpha-Isopropylmalate => (2R,3S)-3-Isopropylmalate. alpha-Isopropylmalate <=> 2-Isopropylmaleate + H2O (R03968, EC 4.2.1.33). Catalysed by 3-isopropylmalate/(R)-2-methylmalate dehydratase large subunit: CtCNB1_1007; 3-isopropylmalate/(R)-2-methylmalate dehydratase small subunit: CtCNB1_1006. Then: (2R,3S)-3-Isopropylmalate <=> 2-Isopropylmaleate + H2O (R04001, EC 4.2.1.33). Catalysed by 3-isopropylmalate/(R)-2-methylmalate dehydratase large subunit: CtCNB1_1007; 3-isopropylmalate/(R)-2-methylmalate dehydratase small subunit: CtCNB1_1006.
Step 3: (2R,3S)-3-Isopropylmalate => 4-Methyl-2-oxopentanoate. (2R,3S)-3-Isopropylmalate + NAD+ <=> (2S)-2-Isopropyl-3-oxosuccinate + NADH + H+ (R04426, EC 1.1.1.85). Catalysed by 3-isopropylmalate dehydrogenase: CtCNB1_1005. Then: 4-Methyl-2-oxopentanoate + CO2 <=> (2S)-2-Isopropyl-3-oxosuccinate (R01652). Non-enzymatic.

## Reaction sequence 5 (genes listed for only part of it)
Step 1: Pyruvate => (R)-2-Methylmalate. Reaction R07399. No gene is listed for this step.
Step 2: (R)-2-Methylmalate => 2-Methylmaleate. (R)-2-Methylmalate <=> 2-Methylmaleate + H2O (R03896, EC 4.2.1.35). Catalysed by 3-isopropylmalate/(R)-2-methylmalate dehydratase large subunit: CtCNB1_1007; 3-isopropylmalate/(R)-2-methylmalate dehydratase small subunit: CtCNB1_1006.
Step 3: 2-Methylmaleate => D-erythro-3-Methylmalate. 2-Methylmaleate + H2O <=> D-erythro-3-Methylmalate (R03898, EC 4.2.1.35). Catalysed by 3-isopropylmalate/(R)-2-methylmalate dehydratase large subunit: CtCNB1_1007; 3-isopropylmalate/(R)-2-methylmalate dehydratase small subunit: CtCNB1_1006.
Step 4: D-erythro-3-Methylmalate => 2-Oxobutanoate. 2-Oxobutanoate + CO2 + NADH + H+ <=> D-erythro-3-Methylmalate + NAD+ (R00994, EC 1.1.1.85). Catalysed by 3-isopropylmalate dehydrogenase: CtCNB1_1005.

## Further reactions
L-Aspartate => 4-Phospho-L-aspartate. ATP + L-Aspartate <=> ADP + 4-Phospho-L-aspartate (R00480, EC 2.7.2.4). Catalysed by aspartate kinase: CtCNB1_1206.
4-Phospho-L-aspartate => L-Aspartate 4-semialdehyde. L-Aspartate 4-semialdehyde + Orthophosphate + NADP+ <=> 4-Phospho-L-aspartate + NADPH + H+ (R02291, EC 1.2.1.11). Catalysed by aspartate-semialdehyde dehydrogenase: CtCNB1_1004.
2-Oxoglutarate <=> L-Glutamate. L-Alanine + 2-Oxoglutarate <=> Pyruvate + L-Glutamate (R00258, EC 2.6.1.2). Catalysed by alanine-synthesizing transaminase: CtCNB1_1022.
2-Oxoglutarate => Succinyl-CoA. 2-Oxoglutarate + CoA + NAD+ <=> Succinyl-CoA + CO2 + NADH + H+ (R08549, EC 1.2.1.105). Catalysed by 2-oxoglutarate dehydrogenase E1 component: CtCNB1_2132; dihydrolipoyl dehydrogenase: CtCNB1_2134, CtCNB1_2250; 2-oxoglutarate dehydrogenase E2 component (dihydrolipoamide succinyltransferase): CtCNB1_2133.
2-Oxoadipate => Glutaryl-CoA. 2-Oxoadipate + CoA + NAD+ <=> Glutaryl-CoA + CO2 + NADH + H+ (R01933, EC 1.2.1.-). Catalysed by dihydrolipoyl dehydrogenase: CtCNB1_2134, CtCNB1_2250; 2-oxoglutarate dehydrogenase E2 component (dihydrolipoamide succinyltransferase): CtCNB1_2133.
2-Oxoadipate <=> L-2-Aminoadipate. L-2-Aminoadipate + 2-Oxoglutarate <=> 2-Oxoadipate + L-Glutamate (R01939, EC 2.6.1.39). Catalysed by 2-aminoadipate transaminase: CtCNB1_0422, CtCNB1_0574, CtCNB1_1860.
Pyruvate => Acetyl-CoA. Pyruvate + CoA + NAD+ <=> Acetyl-CoA + CO2 + NADH + H+ (R00209, EC 1.2.1.104). Catalysed by pyruvate dehydrogenase E1 component: CtCNB1_2247; dihydrolipoyl dehydrogenase: CtCNB1_2134, CtCNB1_2250; pyruvate dehydrogenase E2 component (dihydrolipoyllysine-residue acetyltransferase): CtCNB1_2248.
3-Methyl-2-oxobutanoic acid => 2-Methylpropanoyl-CoA. 3-Methyl-2-oxobutanoic acid + CoA + NAD+ <=> 2-Methylpropanoyl-CoA + CO2 + NADH + H+ (R01210, EC 1.2.1.25). Catalysed by dihydrolipoyl dehydrogenase: CtCNB1_2134, CtCNB1_2250.
2-Oxobutanoate <=> (S)-2-Aminobutanoate. (S)-2-Aminobutanoate + 2-Oxoglutarate <=> 2-Oxobutanoate + L-Glutamate (R10991, EC 2.6.1.42). Catalysed by branched-chain amino acid aminotransferase: CtCNB1_0117.
(S)-3-Methyl-2-oxopentanoic acid => (S)-2-Methylbutanoyl-CoA. (S)-3-Methyl-2-oxopentanoic acid + CoA + NAD+ <=> (S)-2-Methylbutanoyl-CoA + CO2 + NADH + H+ (R03171, EC 1.2.1.25). Catalysed by dihydrolipoyl dehydrogenase: CtCNB1_2134, CtCNB1_2250.
alpha-Isopropylmalate => (2R,3S)-3-Isopropylmalate. (2R,3S)-3-Isopropylmalate <=> alpha-Isopropylmalate (R10170, EC 4.2.1.33). Catalysed by 3-isopropylmalate/(R)-2-methylmalate dehydratase large subunit: CtCNB1_1007; 3-isopropylmalate/(R)-2-methylmalate dehydratase small subunit: CtCNB1_1006.
(2R,3S)-3-Isopropylmalate => 4-Methyl-2-oxopentanoate. (2R,3S)-3-Isopropylmalate + NAD+ <=> 4-Methyl-2-oxopentanoate + CO2 + NADH + H+ (R10052, EC 1.1.1.85). Catalysed by 3-isopropylmalate dehydrogenase: CtCNB1_1005.
4-Methyl-2-oxopentanoate <=> L-Leucine. L-Leucine + 2-Oxoglutarate <=> 4-Methyl-2-oxopentanoate + L-Glutamate (R01090, EC 2.6.1.42). Catalysed by branched-chain amino acid aminotransferase: CtCNB1_0117.
4-Methyl-2-oxopentanoate => 3-Methylbutanoyl-CoA. 4-Methyl-2-oxopentanoate + CoA + NAD+ <=> 3-Methylbutanoyl-CoA + CO2 + NADH + H+ (R01651, EC 1.2.1.25). Catalysed by dihydrolipoyl dehydrogenase: CtCNB1_2134, CtCNB1_2250.
L-Alanine <=> Pyruvate. L-Alanine + Glyoxylate <=> Pyruvate + Glycine (R00369, EC 2.6.1.-). Catalysed by 2-aminoadipate transaminase: CtCNB1_0422, CtCNB1_0574, CtCNB1_1860.
2-(2'-Methylthio)ethylmalic acid <=> 3-(2'-Methylthio)ethylmalic acid (R08620, EC 4.2.1.170). Catalysed by 3-isopropylmalate/(R)-2-methylmalate dehydratase large subunit: CtCNB1_1007.
Links 2-Oxo-5-methylthiopentanoic acid and Homomethionine. 2-Oxo-5-methylthiopentanoic acid + L-Amino acid <=> Homomethionine + 2-Oxo acid (R08622, EC 2.6.1.-). Catalysed by branched-chain amino acid aminotransferase: CtCNB1_0117.
2-(3'-Methylthio)propylmalic acid <=> 3-(3'-Methylthio)propylmalic acid (R08624, EC 4.2.1.170). Catalysed by 3-isopropylmalate/(R)-2-methylmalate dehydratase large subunit: CtCNB1_1007.
Links 2-Oxo-6-methylthiohexanoic acid and Dihomomethionine. 2-Oxo-6-methylthiohexanoic acid + L-Amino acid <=> Dihomomethionine + 2-Oxo acid (R08626, EC 2.6.1.-). Catalysed by branched-chain amino acid aminotransferase: CtCNB1_0117.
2-(4'-Methylthio)butylmalic acid <=> 3-(4'-Methylthio)butylmalic acid (R08628, EC 4.2.1.170). Catalysed by 3-isopropylmalate/(R)-2-methylmalate dehydratase large subunit: CtCNB1_1007.
2-(5'-Methylthio)pentylmalic acid <=> 3-(5'-Methylthio)pentylmalic acid (R08634, EC 4.2.1.170). Catalysed by 3-isopropylmalate/(R)-2-methylmalate dehydratase large subunit: CtCNB1_1007.
2-(6'-Methylthio)hexylmalic acid <=> 3-(6'-Methylthio)hexylmalic acid (R08641, EC 4.2.1.170). Catalysed by 3-isopropylmalate/(R)-2-methylmalate dehydratase large subunit: CtCNB1_1007.
2-(7'-Methylthio)heptylmalic acid <=> 3-(7'-Methylthio)heptylmalic acid (R08645, EC 4.2.1.170). Catalysed by 3-isopropylmalate/(R)-2-methylmalate dehydratase large subunit: CtCNB1_1007.

The pathway described above: 2-Oxocarboxylic acid metabolism - Comamonas thiooxydans
KEGG pathway ctt01210
Class: Pathway map

## Modules complete in this genome
Valine/isoleucine biosynthesis, pyruvate => valine / 2-oxobutanoate => isoleucine (M00019)
Ornithine biosynthesis, glutamate => ornithine (M00028)
Citrate cycle, first carbon oxidation, oxaloacetate => 2-oxoglutarate (M00010)
Citrate cycle, second carbon oxidation, 2-oxoglutarate => oxaloacetate (M00011)
Leucine biosynthesis, 2-oxoisovalerate => 2-oxoisocaproate (M00432)
Pyruvate oxidation, pyruvate => acetyl-CoA (M00307)
